Purine metabolism in an organism or community that the file does not name
Subsystem of SRR9220692.asm1 (Gibbons-Lab/2021_microbiome_course_data), a genome-scale metabolic model of an organism or community that the file does not name. It holds 11 reactions and 8 genes.
The model file names no subsystems; reactions are grouped by the subsystem or pathway that their identifiers have in BiGG, VMH, KEGG or MetaCyc, so a group may be only a fragment of its pathway.

1. DGTP:pyruvate 2-O-phosphotransferase, cytosol, EC 2.7.1.40
   DGDP + H+ + Phosphoenolpyruvate -> DGTP + Pyruvate  (cytosol)
   Genes: k141_19_238

2. ANTDR
   ATP + Reduced FMN -> DATP + FMN C17H19N4O9P + H2O  (cytosol)
   Genes: k141_6_17

3. AP3S
   ADP + ATP + 4 H+ -> P1,P3-Bis(5-adenosyl) triphosphate + Diphosphate  (cytosol)
   Genes: k141_17_322

4. TPHAP
   H2O + P1,P3-Bis(5-adenosyl) triphosphate -> ADP + AMP + 5 H+  (cytosol)

5. Deoxyguanosine kinase, EC 2.7.1.113, 2.7.1.145, 2.7.1.74
   ATP + Deoxyguanosine -> ADP + DGMP + H+  (cytosol)
   Genes: k141_19_82

6. GDPDPKE
   ATP + GTP + 6 H+ -> AMP + PppGpp  (cytosol)
   Genes: k141_13_35 or k141_13_65

7. GDTPR
   H2O + PppGpp -> 8 H+ + Phosphate + Guanosine 3',5'-bis(diphosphate)  (cytosol)
   Genes: k141_13_65 or k141_19_207

8. PPGPPDPE
   H2O + PppGpp -> GTP + 7 H+ + Diphosphate  (cytosol)
   Genes: k141_13_35

9. Ribosylpyrimidine nucleosidase, EC 3.2.2.1, 3.2.2.8
   Guanosine + H2O -> Guanine + D-Ribose  (cytosol)
   Genes: k141_19_59

10. RNTR2_2
   Reduced FMN + GTP -> DGTP + FMN C17H19N4O9P + H2O  (cytosol)
   Genes: k141_6_17

11. DATP:pyruvate O2-phosphotransferase Purine metabolism EC:2.7.1.40
   DADP + H+ + Phosphoenolpyruvate -> DATP + Pyruvate  (cytosol)
   Genes: k141_19_238